One subsystem of Path2Models BMID000000140466, a genome-scale metabolic model of Macaca mulatta: 57 reactions and 60 genes.
The model assigns no subsystems; reactions are grouped by the KEGG pathway of their KEGG reaction, so a group may be only a fragment of its pathway. Arrows are two-way because the pipeline did not curate directions.

- H(+) + L-glutamine zwitterion + ADP + phosphate <-> NH4(+) + ATP + L-glutamate in the intracellular. L-Glutamate:ammonia ligase (ADP-forming) (EC 6.3.1.2), encoded by GLUL or GLS or GLS2. KEGG R00253.
- H2O + NAD(+) + L-glutamate <-> H(+) + NADH(2-) + NH4(+) + 2-oxoglutarate in the intracellular. L-glutamate:NAD+ oxidoreductase (deaminating) (EC 1.4.1.2, 1.4.1.3, 1.4.1.4), encoded by 723443 or GLUD1 or 702427 or LOC693843. KEGG R00243.
- H2O + NADP(+) + L-glutamate <-> H(+) + NH4(+) + 2-oxoglutarate + NADPH in the intracellular. L-Glutamate:NADP+ oxidoreductase (deaminating) (EC 1.4.1.13, 1.4.1.2, 1.4.1.3, 1.4.1.4), encoded by GLUD1 or 702427 or LOC693843 or 723443. KEGG R00248.
- L-ornithinium(1+) + 2-oxoglutarate <-> L-glutamic 5-semialdehyde zwitterion + L-glutamate in the intracellular. L-Ornithine:2-oxo-acid aminotransferase (EC 2.6.1.13), encoded by OAT. KEGG R00667.
- H2O + L-glutamic 5-semialdehyde zwitterion + NAD(+) <-> 2 H(+) + NADH(2-) + L-glutamate in the intracellular. L-Glutamate 5-semialdehyde:NAD+ oxidoreductase (EC 1.5.1.12), encoded by ALDH4A1. KEGG R00245.
- H2O + L-glutamine zwitterion <-> NH4(+) + L-glutamate in the intracellular. L-Glutamine amidohydrolase (EC 1.4.1.13, 1.4.7.1, 3.5.1.2, 3.5.1.38, 4.3.3.6, 6.3.5.4, 6.3.5.5), encoded by GLS or GLS2 or GLUL. KEGG R00256.
- 2 H2O + (S)-1-pyrroline-5-carboxylate + NAD(+) <-> H(+) + NADH(2-) + L-glutamate in the intracellular. (S)-1-pyrroline-5-carboxylate:NAD+ oxidoreductase (EC 1.5.1.-, 1.5.1.12), encoded by ALDH4A1. KEGG R00707.
- 2 H2O + (S)-1-pyrroline-5-carboxylate + NADP(+) <-> H(+) + NADPH + L-glutamate in the intracellular. (S)-1-pyrroline-5-carboxylate:NADP+ oxidoreductase (EC 1.5.1.12), encoded by ALDH4A1. KEGG R00708.
- H(+) + CoA + N-acetyl-L-glutamate(2-) <-> acetyl-CoA(4-) + L-glutamate in the intracellular. acetyl-CoA:L-glutamate N-acetyltransferase (EC 2.1.4.1, 2.3.1.1), encoded by NAGS. KEGG R00259.
- H(+) + N-acetylputrescinium + CoA <-> putrescine + acetyl-CoA(4-) in the intracellular. acetyl-CoA:putrescine N-acetyltransferase (EC 2.3.1.57), encoded by SAT1 or SAT2. KEGG R01154.
- H(+) + spermidine(3+) + 5'-S-methyl-5'-thioadenosine <-> putrescine + S-adenosylmethioninaminium in the intracellular. S-adenosylmethioninamine:putrescine 3-aminopropyltransferase (EC 2.5.1.16), encoded by SRM. KEGG R01920.
- H(+) + S-adenosyl-L-methionine <-> CO(2) + S-adenosylmethioninaminium in the intracellular. S-adenosyl-L-methionine carboxy-lyase [(5-deoxy-5-adenosyl)(3-aminopropyl)methylsulfonium-forming] (EC 4.1.1.50), encoded by AMD1. KEGG R00178.
- H(+) + 5'-S-methyl-5'-thioadenosine + spermine(4+) <-> spermidine(3+) + S-adenosylmethioninaminium in the intracellular. S-adenosylmethioninamine:spermidine 3-aminopropyltransferase (EC 2.5.1.16, 2.5.1.22), encoded by SMS or SRM. KEGG R02869.
- 3 H(+) + carbamoyl phosphate(2-) + 2 ADP + phosphate <-> CO(2) + NH4(+) + H2O + 2 ATP in the intracellular. Carbon-dioxide:ammonia ligase (ADP-forming,carbamate-phosphorylating) (EC 6.3.4.16), encoded by CPS1. KEGG R00149.
- CO(2) + succinate(2-) + trans-4-hydroxy-L-proline zwitterion <-> L-proline + 2-oxoglutarate + dioxygen in the intracellular. L-Proline,2-oxoglutarate:oxygen oxidoreductase (4-hydroxylating) (EC 1.14.11.-, 1.14.11.2, 1.14.11.29), encoded by P4HA2 or P4HA1 or P4HA3. KEGG R01252.
- 2-oxoglutarate + 4-hydroxy-L-glutamate(1-) <-> L-glutamate + D-4-hydroxy-2-oxoglutarate in the intracellular. L-erythro-4-hydroxyglutamate:2-oxoglutarate aminotransferase (EC 2.6.1.1, 2.6.1.23), encoded by GOT2. KEGG R05052.
- 4-hydroxy-L-glutamate(1-) + oxaloacetate <-> D-4-hydroxy-2-oxoglutarate + D-aspartate(1-) in the intracellular. D-Aspartate:2-oxoglutarate aminotransferase (EC 2.6.1.21), encoded by GOT2. KEGG R05053.
- ATP + L-glutamate <-> L-gamma-glutamyl phosphate(2-) + ADP in the intracellular. ATP:L-glutamate 5-phosphotransferase (EC 2.7.2.11), encoded by ALDH18A1. KEGG R00239.
- H(+) + L-gamma-glutamyl phosphate(2-) + NADPH <-> L-glutamic 5-semialdehyde zwitterion + NADP(+) + phosphate in the intracellular. L-glutamate-5-semialdehyde:NADP+ 5-oxidoreductase (phosphorylating) (EC 1.2.1.41), encoded by ALDH18A1. KEGG R03313.
- 2 H(+) + (S)-1-pyrroline-5-carboxylate + NADPH <-> L-proline + NADP(+) in the intracellular. L-Proline:NADP+ 5-oxidoreductase (EC 1.5.1.2), encoded by LOC697008 or PYCR2 or PYCR3 or PYCR1 or PRODH. KEGG R01251.
- H(+) + H(+) + NADPH + 1-pyrroline-3-hydroxy-5-carboxylate <-> NADP(+) + trans-4-hydroxy-L-proline zwitterion in the intracellular. trans-4-Hydroxy-L-proline:NADP+ 5-oxidoreductase (EC 1.5.1.12, 1.5.1.2), encoded by LOC697008 or PYCR2 or PYCR3 or PYCR1 or PRODH2. KEGG R03293.
- H(+) + FADH2 + 1-pyrroline-3-hydroxy-5-carboxylate <-> trans-4-hydroxy-L-proline zwitterion + FAD in the intracellular. trans-4-Hydroxy-L-proline:(acceptor) oxidoreductase (EC 1.5.-.-, 1.5.1.12, 1.5.99.8), encoded by PRODH2 or LOC697008 or PYCR2 or PYCR3 or PYCR1. KEGG R03295.
- H(+) + H(+) + NADH(2-) + 1-pyrroline-3-hydroxy-5-carboxylate <-> NAD(+) + trans-4-hydroxy-L-proline zwitterion in the intracellular. trans-4-Hydroxy-L-proline:NAD+ 5-oxidoreductase (EC 1.5.1.12, 1.5.1.2), encoded by LOC697008 or PYCR2 or PYCR3 or PYCR1 or PRODH2. KEGG R03291.
- H(+) + H(+) + NADH(2-) + (S)-1-pyrroline-5-carboxylate <-> L-proline + NAD(+) in the intracellular. L-Proline:NAD+ 5-oxidoreductase (EC 1.5.1.2, 1.5.99.8), encoded by LOC697008 or PYCR2 or PYCR3 or PYCR1 or PRODH. KEGG R01248.
- 2 H2O + NAD(+) + 1-pyrroline-3-hydroxy-5-carboxylate <-> H(+) + NADH(2-) + 4-hydroxy-L-glutamate(1-) in the intracellular. L-1-Pyrroline-3-hydroxy-5-carboxylate:NAD+ oxidoreductase (EC 1.5.1.-, 1.5.1.12), encoded by ALDH4A1. KEGG R04444.
- 2 H2O + NADP(+) + 1-pyrroline-3-hydroxy-5-carboxylate <-> H(+) + 4-hydroxy-L-glutamate(1-) + NADPH in the intracellular. L-1-Pyrroline-3-hydroxy-5-carboxylate:NADP+ oxidoreductase (EC 1.5.1.12), encoded by ALDH4A1. KEGG R04445.
- H2O + L-4-hydroxyglutamate semialdehyde + NAD(+) <-> 2 H(+) + NADH(2-) + 4-hydroxy-L-glutamate(1-) in the intracellular. L-erythro-4-Hydroxyglutamate:NAD+ oxidoreductase (EC 1.5.1.12, 1.5.99.8), encoded by ALDH4A1 or PRODH. KEGG R05051.
- H2O + 4-ammoniobutanal + NAD(+) <-> 2 H(+) + NADH(2-) + 4-aminobutanoate in the intracellular. 4-aminobutanal:NAD+ 1-oxidoreductase (EC 1.2.1.-, 1.2.1.19, 1.2.1.3), encoded by ALDH9A1 or ALDH7A1 or ALDH3A2 or ALDH2 or LOC716090 or ALDH1B1. KEGG R02549.
- L-ornithinium(1+) + 4-guanidinobutanoic acid zwitterion <-> 4-aminobutanoate + L-argininium(1+) in the intracellular. L-Arginine:4-aminobutanoate amidinotransferase (EC 2.1.4.1), encoded by GATM. KEGG R01989.
- H2O + 4-ammoniobutanal + NADP(+) <-> 2 H(+) + 4-aminobutanoate + NADPH in the intracellular. 4-Aminobutyraldehyde:NAD+ oxidoreductase (EC 1.2.1.3), encoded by ALDH9A1 or ALDH7A1 or ALDH3A2 or ALDH2 or LOC716090 or ALDH1B1. KEGG R01986.
- H(+) + diphosphate(3-) + AMP + homocarnosine <-> L-histidine zwitterion + 4-aminobutanoate + ATP in the intracellular. L-histidine:4-aminobutanoate ligase (AMP-forming) (EC 6.3.2.11), encoded by CARNS1. KEGG R01991.
- H2O + homocarnosine <-> L-histidine zwitterion + 4-aminobutanoate in the intracellular. alpha-Aminobutyryl histidine hydrolase (EC 3.4.13.18, 3.4.13.20, 3.4.13.3), encoded by CNDP2 or CNDP1. KEGG R01992.
- urea + 4-aminobutanoate <-> 4-guanidinobutanoic acid zwitterion + H2O in the intracellular. 4-Guanidinobutanoate amidinohydrolase (EC 3.5.3.7), encoded by GATM. KEGG R01990.
- L-argininium(1+) + fumarate(2-) <-> (N(omega)-L-arginino)succinate(1-) in the intracellular. 2-(Nomega-L-arginino)succinate arginine-lyase (fumarate-forming) (EC 4.3.2.1), encoded by ASL. KEGG R01086.
- H(+) + diphosphate(3-) + AMP + (N(omega)-L-arginino)succinate(1-) <-> L-citrulline zwitterion + ATP + L-aspartate(1-) in the intracellular. L-Citrulline:L-aspartate ligase (AMP-forming) (EC 6.3.4.5), encoded by LOC702037. KEGG R01954.
- H(+) + L-citrulline zwitterion + phosphate <-> L-ornithinium(1+) + carbamoyl phosphate(2-) in the intracellular. Carbamoyl-phosphate:L-ornithine carbamoyltransferase (EC 2.1.3.3), encoded by OTC. KEGG R01398.
- L-ornithinium(1+) + guanidinoacetic acid zwitterion <-> glycine + L-argininium(1+) in the intracellular. L-Arginine:glycine amidinotransferase (EC 2.1.4.1), encoded by GATM. KEGG R00565.
- H2O + L-argininium(1+) <-> L-ornithinium(1+) + urea in the intracellular. L-Arginine amidinohydrolase (EC 3.5.3.1), encoded by ARG1 or ARG2. KEGG R00551.
- H2O + N(2)-acetyl-L-ornithine zwitterion <-> L-ornithinium(1+) + acetate in the intracellular. N2-Acetyl-L-ornithine amidohydrolase (EC 3.5.1.14, 3.5.1.16), encoded by LOC698851. KEGG R00669.
- H(+) + L-ornithinium(1+) <-> putrescine + CO(2) in the intracellular. L-ornithine carboxy-lyase (putrescine-forming) (EC 4.1.1.17), encoded by LOC694559 or ODC1 or LOC705256. KEGG R00670.
- H(+) + L-argininium(1+) <-> CO(2) + agmatinium(2+) in the intracellular. L-arginine carboxy-lyase (agmatine-forming) (EC 4.1.1.19), encoded by AZIN2. KEGG R00566.
- H2O + agmatinium(2+) <-> urea + putrescine in the intracellular. Agmatine amidinohydrolase (EC 3.5.3.11), encoded by AGMAT. KEGG R01157.
- NH4(+) + hydrogen peroxide + 4-ammoniobutanal <-> putrescine + H2O + dioxygen in the intracellular. Putrescine:oxygen oxidoreductase (deaminating) (EC 1.4.3.10, 1.4.3.22, 1.4.3.6), encoded by AOC1. KEGG R01151.
- H(+) + hydrogen peroxide + 1-pyrroline-2-carboxylate <-> dioxygen + D-proline zwitterion in the intracellular. D-Proline:oxygen oxidoreductase (EC 1.4.3.3), encoded by DAO. KEGG R02894.
- H(+) + dioxygen + NADPH + L-argininium(1+) <-> H(+) + N(omega)-hydroxyarginine + H2O + NADP(+) in the intracellular. L-Arginine,NADPH:oxygen oxidoreductase (N-(omega)-hydroxyarginine-forming) (EC 1.14.13.165, 1.14.13.39), encoded by NOS1 or NOS2 or NOS3. KEGG R00558.
- H(+) + 2 H2O + 2 L-citrulline zwitterion + 2 nitric oxide + NADP(+) <-> 2 H(+) + 2 N(omega)-hydroxyarginine + 2 dioxygen + NADPH in the intracellular. N-(omega)-Hydroxyarginine,NADPH:oxygen oxidoreductase (nitric-oxide-forming) (EC 1.14.13.165, 1.14.13.39), encoded by NOS1 or NOS2 or NOS3. KEGG R00111.
- H(+) + NH4(+) + 4-acetamidobutanal + hydrogen peroxide <-> H(+) + N-acetylputrescinium + H2O + dioxygen in the intracellular. N-Acetylputrescine:oxygen oxidoreductase(deaminating)(flavin-containing) (EC 1.4.3.4), encoded by MAOA or MAOB or MAOA. KEGG R04025.
- putrescine + acetate <-> N-acetylputrescinium + H2O in the intracellular. N-Acetylputrescine acetylhydrolase (EC 3.5.1.62), encoded by SAT1 or SAT2. KEGG R01156.
- 4 H2O + 2 L-citrulline zwitterion + 2 nitric oxide + 3 NADP(+) <-> H(+) + 4 dioxygen + 3 NADPH + 2 L-argininium(1+) in the intracellular. L-Arginine,NADPH:oxygen oxidoreductase (nitric-oxide-forming) (EC 1.14.13.165, 1.14.13.39), encoded by NOS1 or NOS2 or NOS3. KEGG R00557.
- H2O + L-argininium(1+) <-> NH4(+) + L-citrulline zwitterion in the intracellular. L-Arginine iminohydrolase (EC 3.5.3.15, 3.5.3.6), encoded by NOS1 or NOS2 or NOS3. KEGG R00552.
- H(+) + 4-hydroxy-1-pyrroline-2-carboxylate + hydrogen peroxide <-> cis-4-hydroxy-D-proline zwitterion + dioxygen in the intracellular. cis-4-Hydroxy-D-proline:oxygen oxidoreductase (deaminating) (EC 1.4.3.3), encoded by DAO. KEGG R04221.
- L-ornithinium(1+) + N-acetyl-L-glutamate(2-) <-> N(2)-acetyl-L-ornithine zwitterion + L-glutamate in the intracellular. N2-Acetyl-L-ornithine:L-glutamate N-acetyltransferase (EC 2.3.1.35), encoded by LOC698851. KEGG R02282.
- 2 H(+) + NADH(2-) + 4-acetamidobutanoate <-> 4-acetamidobutanal + H2O + NAD(+) in the intracellular. N4-Acetylaminobutanal:NAD+ oxidoreductase (EC 1.2.1.3), encoded by ALDH9A1 or ALDH7A1 or ALDH3A2 or ALDH2 or LOC716090 or ALDH1B1. KEGG R05050.
- H(+) + AH2 + (S)-1-pyrroline-5-carboxylate <-> L-proline + an oxidized electron acceptor in the intracellular. L-proline:(acceptor) oxidoreductase (EC 1.5.99.8), encoded by PRODH or LOC697008 or PYCR2 or PYCR3 or PYCR1. KEGG R01253.
- H2O + a peptide <-> L-proline + a peptide in the intracellular. R00135 (EC 3.4.11.5), encoded by LAP3. KEGG R00135.
- H(+) + ADP + N-phosphocreatinate(2-) <-> ATP + creatine zwitterion in the intracellular. ATP:creatine N-phosphotransferase (EC 2.7.3.2), encoded by CKB or CKMT2 or LOC712886. KEGG R01881.
- H(+) + S-adenosyl-L-homocysteine + creatine zwitterion <-> S-adenosyl-L-methionine + guanidinoacetic acid zwitterion in the intracellular. S-Adenosyl-L-methionine:guanidinoacetate N-methyltransferase (EC 2.1.1.2), encoded by GAMT. KEGG R01883.

Subsystem: Arginine and proline metabolism